NAD metabolism in Helicobacter pylori 2017
Subsystem of AGORA2 Helicobacter pylori 2017, a genome-scale metabolic model of Helicobacter pylori 2017, version 2.01. It holds 15 reactions and 12 genes.
Reactions are grouped by the subsystem they have in other AGORA2 strains.

1. L-aspartate oxidase (ASPO5), EC 1.4.3.16
   L-aspartate + Fumarate => H+ + Iminoaspartate + Succinate  (cytoplasm)

2. quinolinate synthase (QULNS), EC 4.1.99.-
   Dihydroxyacetone phosphate + Iminoaspartate => 2 H2O + phosphate + quinolinate(2-)  (cytoplasm)
   Genes: 985081.3.1360.peg

3. Nicotinate-Nucleotide Diphosphorylase (Carboxylating) (NNDPR), EC 2.4.2.19
   2 H+ + 5-Phospho-alpha-D-ribose 1-diphosphate + quinolinate(2-) => CO2 + Nicotinate D-ribonucleotide + Diphosphate  (cytoplasm)
   Genes: 985081.3.1359.peg

4. Nicotinate-Nucleotide Adenylyltransferase (NNATr), EC 2.7.7.1, 2.7.7.18
   ATP + H+ + Nicotinate D-ribonucleotide => Deamino-NAD+ + Diphosphate  (cytoplasm)
   Genes: 985081.3.1338.peg

5. NAD synthase (nh3) (NADS1), EC 6.3.1.5, 6.3.5.1
   ATP + Deamino-NAD+ + Ammonium => AMP + H+ + NAD+ + Diphosphate  (cytoplasm)
   Genes: 985081.3.348.peg

6. Deamino-NAD+ Nucleotidohydrolase (r0584), EC 3.6.1.9
   Deamino-NAD+ + H2O <=> AMP + 2 H+ + Nicotinate D-ribonucleotide  (cytoplasm)
   Genes: WP_000708920.1

7. Nicotinate-nucleotide dimethylbenzimidazole phosphoribosyltransferase (NNDMBRT), EC 2.4.2.21
   5,6-Dimethylbenzimidazole + Nicotinate D-ribonucleotide => N1-(5-Phospho-alpha-D-ribosyl)-5,6-dimethylbenzimidazole + H+ + Nicotinate  (cytoplasm)

8. NAPRTase (NAPRT), EC 2.4.2.11
   H+ + Nicotinate + 5-Phospho-alpha-D-ribose 1-diphosphate => Nicotinate D-ribonucleotide + Diphosphate  (cytoplasm)
   Genes: WP_000559429.1

9. nucleotide phosphatase (NP1_r), EC 2.4.2.1
   H+ + Nicotinate + alpha-D-Ribose 1-phosphate <=> Nicotinate D-ribonucleoside + phosphate  (cytoplasm)
   Genes: HP2017_RS05545 or WP_000725453.1 or WP_000187746.1

10. NAD diphosphatase (NADDP), EC 3.6.1.22, 3.6.1.9
   H2O + NAD+ => AMP + 2 H+ + NMN  (cytoplasm)
   Genes: WP_000708920.1

11. nicotinamide-nucleotide adenylyltransferase (NMNAT), EC 2.7.7.1, 2.7.7.18
   ATP + H+ + NMN => NAD+ + Diphosphate  (cytoplasm)
   Genes: HP2017_RS06360

12. NMN phosphatase (NMNPH), EC 3.1.3.2
   ADP + H+ + NMN => ATP + N-Ribosylnicotinamide  (cytoplasm)
   Genes: HP2017_RS01785

13. Purine-Nucleoside Phosphorylase (PNP), EC 2.4.2.-, 2.4.2.1
   phosphate + N-Ribosylnicotinamide <=> H+ + Nicotinamide + alpha-D-Ribose 1-phosphate  (cytoplasm)
   Genes: HP2017_RS05545 or WP_000725453.1 or WP_000187746.1

14. NAD Kinase (NADK), EC 2.7.1.23
   ATP + NAD+ => ADP + H+ + NADP+  (cytoplasm)
   Genes: HP2017_RS07240

15. NAD kinase (dTTP) (NADK2), EC 2.7.1.23
   dTTP + NAD+ => dTDP + H+ + NADP+  (cytoplasm)
   Genes: HP2017_RS07240

Genes: WP_000708920.1, HP2017_RS07240, 985081.3.348.peg, WP_000559429.1, HP2017_RS06360, HP2017_RS01785, 985081.3.1338.peg, 985081.3.1359.peg, HP2017_RS05545, WP_000725453.1, WP_000187746.1, 985081.3.1360.peg